One subsystem of Path2Models BMID000000141126, a genome-scale metabolic model of Propionibacterium freudenreichii subsp. shermanii (strain ATCC 9614 / CIP 103027 / CIRM-BIA1): 1 reaction and 1 gene.
The model assigns no subsystems; reactions are grouped by the KEGG pathway of their KEGG reaction, so a group may be only a fragment of its pathway. Arrows are two-way because the pipeline did not curate directions.

1. GDPmannose:dolichyl-phosphate O-beta-D-mannosyltransferase, EC 2.4.1.83
   H(+) + GDP-alpha-D-mannose + Dolichyl phosphate <=> Dolichyl phosphate D-mannose + GDP(2-)  (intracellular)
   Genes: PFREUD_10950

Subsystem: N-Glycan biosynthesis